# Glyoxylate and dicarboxylate metabolism - Sulfitobacter sp. TCYB15
KEGG pathway suly00630
Organism: Sulfitobacter sp. TCYB15 (Prokaryotes > Bacteria > Alphaproteobacteria > Sulfitobacter)
The steps and any description are KEGG's general ones. This genome's genes are matched to them by orthology.
Only part of this genome's gene assignments is listed here.
Class: Metabolism > Carbohydrate metabolism

[Glyoxylate cycle (module M00012, partly present)]
(1) Acetyl-CoA + Oxaloacetate <=> Citrate. Citrate + CoA <=> Acetyl-CoA + H2O + Oxaloacetate (R00351, EC 2.3.3.1). Catalysed by citrate synthase: gltA (ABM428_10565).
(2) Citrate <=> cis-Aconitate. Citrate <=> cis-Aconitate + H2O (R01325, EC 4.2.1.3). Catalysed by aconitate hydratase A / 2-methylisocitrate dehydratase: acnA (ABM428_11630).
(3) cis-Aconitate <=> Isocitrate. Isocitrate <=> cis-Aconitate + H2O (R01900, EC 4.2.1.3). Catalysed by aconitate hydratase A / 2-methylisocitrate dehydratase: acnA.
(4) Isocitrate => Glyoxylate. Reaction R00479.
(5) Acetyl-CoA + Glyoxylate => (S)-Malate. Reaction R00472 or R00473 then R10612.
(6) (S)-Malate <=> Oxaloacetate. (S)-Malate + NAD+ <=> Oxaloacetate + NADH + H+ (R00342, EC 1.1.1.37). Catalysed by malate dehydrogenase: mdh (ABM428_03970).

[Propanoyl-CoA metabolism, propanoyl-CoA => succinyl-CoA (module M00741, partly present)]
(1) Propanoyl-CoA => (S)-Methylmalonyl-CoA. ATP + Propanoyl-CoA + HCO3- <=> ADP + Orthophosphate + (S)-Methylmalonyl-CoA (R01859, EC 6.4.1.3). Catalysed by propionyl-CoA carboxylase beta subunit: ABM428_06480.
(2) (S)-Methylmalonyl-CoA => (R)-Methylmalonyl-CoA. (R)-Methylmalonyl-CoA <=> (S)-Methylmalonyl-CoA (R02765, EC 5.1.99.1). Catalysed by methylmalonyl-CoA/ethylmalonyl-CoA epimerase: mce (ABM428_03335).
(3) (R)-Methylmalonyl-CoA <=> Succinyl-CoA (R00833, EC 5.4.99.2). Catalysed by methylmalonyl-CoA mutase: scpA (ABM428_06520).

[Further reactions]
* Acetyl-CoA => Acetoacetyl-CoA. 2 Acetyl-CoA <=> CoA + Acetoacetyl-CoA (R00238, EC 2.3.1.9). Catalysed by acetyl-CoA C-acetyltransferase: ABM428_12990, ABM428_14860.
* Crotonoyl-CoA => (2S)-Ethylmalonyl-CoA. (2S)-Ethylmalonyl-CoA + NADP+ <=> Crotonoyl-CoA + CO2 + NADPH + H+ (R09291, EC 1.3.1.85). Catalysed by crotonyl-CoA carboxylase/reductase: ccrA (ABM428_04035).
* (2S)-Ethylmalonyl-CoA <=> (2R)-Ethylmalonyl-CoA (R09979, EC 5.1.99.1). Catalysed by methylmalonyl-CoA/ethylmalonyl-CoA epimerase: mce.
* Glycolate + Oxygen <=> Glyoxylate + Hydrogen peroxide (R00475, EC 1.1.3.15). Catalysed by glycolate dehydrogenase iron-sulfur subunit: glcF (ABM428_02765).
* Glycine => L-Serine. 5,10-Methylenetetrahydrofolate + Glycine + H2O <=> Tetrahydrofolate + L-Serine (R00945, EC 2.1.2.1). Catalysed by glycine hydroxymethyltransferase: glyA (ABM428_12675).
* Glycine => Ammonia. Glycine + Tetrahydrofolate + NAD+ <=> 5,10-Methylenetetrahydrofolate + Ammonia + CO2 + NADH + H+ (R01221, EC 1.4.1.27). Catalysed by glycine cleavage system P protein (glycine dehydrogenase): gcvP (ABM428_03600); dihydrolipoyl dehydrogenase: lpdA (ABM428_03895), lpdA (ABM428_07965); glycine cleavage system T protein (aminomethyltransferase): gcvT (ABM428_03590); glycine cleavage system H protein: gcvH (ABM428_03595).
* Formate <=> CO2. Formate + NAD+ <=> H+ + CO2 + NADH (R00519, EC 1.17.1.9). Catalysed by formate dehydrogenase iron-sulfur subunit: fdh3B (ABM428_00540).
* Glycolate => Glyoxylate. Glycolate + Acceptor <=> Glyoxylate + Reduced acceptor (R00476, EC 1.1.99.14). Catalysed by glycolate dehydrogenase iron-sulfur subunit: glcF.
* 4-Hydroxy-2-oxoglutarate <=> Pyruvate + Glyoxylate (R00470, EC 4.1.3.42). Catalysed by 2-dehydro-3-deoxyphosphogluconate aldolase / (4S)-4-hydroxy-2-oxoglutarate aldolase: eda (ABM428_03825).
* N-Formylderivatives => Formate. 10-Formyltetrahydrofolate + H2O <=> Formate + Tetrahydrofolate (R00944, EC 3.5.1.10). Catalysed by formyltetrahydrofolate deformylase: purU (ABM428_02970).

[Modules complete in this genome]
* Ethylmalonyl pathway (M00373)
* Glycine cleavage system (M00621)
